The Consensus Genome-Scale Metabolic Model of Yeast (hongzhonglu/digital_cell_course): Transport [c, n]
Organism: Saccharomyces cerevisiae S288C
49 reactions.

1. 1D-myo-inositol 1,3,4,5,6-pentakisphosphate diffusion (r_1560)
   myo-inositol 1,3,4,5,6-pentakisphosphate [cytoplasm] ⇌ myo-inositol 1,3,4,5,6-pentakisphosphate [nucleus]

2. 2-oxoglutarate transport (r_1587)
   2-oxoglutarate [cytoplasm] ⇌ 2-oxoglutarate [nucleus]

3. acetate transport (r_1635)
   acetate [cytoplasm] ⇌ acetate [nucleus]

4. acetyl-CoA transport (r_1637)
   acetyl-CoA [cytoplasm] ⇌ acetyl-CoA [nucleus]

5. ADP transport (r_1644)
   ADP [cytoplasm] ⇌ ADP [nucleus]

6. AMP transport (r_1656)
   AMP [nucleus] ⇌ AMP [cytoplasm]

7. ATP diffusion (r_1660)
   ATP [cytoplasm] ⇌ ATP [nucleus]

8. bicarbonate transport (r_1669)
   bicarbonate [cytoplasm] ⇌ bicarbonate [nucleus]

9. CDP transport (r_1675)
   CDP [cytoplasm] ⇌ CDP [nucleus]

10. CO2 transport (r_1694)
   CO2 [nucleus] ⇌ CO2 [cytoplasm]

11. coenzyme A transport (r_1699)
   CoA [cytoplasm] ⇌ CoA [nucleus]

12. dADP transport (r_1720)
   dADP [cytoplasm] ⇌ dADP [nucleus]

13. dCDP transport (r_1721)
   dCDP [cytoplasm] ⇌ dCDP [nucleus]

14. deamino-NAD+ diffusion (r_1726)
   deamido-NAD(+) [cytoplasm] ⇌ deamido-NAD(+) [nucleus]

15. dGDP transport (r_1737)
   dGDP [cytoplasm] ⇌ dGDP [nucleus]

16. dUDP diffusion (r_1751)
   dUDP [cytoplasm] ⇌ dUDP [nucleus]

17. dUMP transport (r_1752)
   dUMP [cytoplasm] ⇌ dUMP [nucleus]

18. GDP transport (r_1802)
   GDP [cytoplasm] ⇌ GDP [nucleus]

19. H+ diffusion (r_1829)
   H+ [cytoplasm] ⇌ H+ [nucleus]

20. hydrogen peroxide transport (r_1839)
   hydrogen peroxide [cytoplasm] ⇌ hydrogen peroxide [nucleus]

21. inositol hexakisphosphate transport (r_1849)
   myo-inositol hexakisphosphate [cytoplasm] ⇌ myo-inositol hexakisphosphate [nucleus]

22. L-glutamate transport (r_1890)
   L-glutamate [cytoplasm] ⇌ L-glutamate [nucleus]

23. L-glutamine transport (r_1892)
   L-glutamine [cytoplasm] ⇌ L-glutamine [nucleus]

24. nicotinamide diffusion (r_1966)
   nicotinamide [cytoplasm] ⇌ nicotinamide [nucleus]

25. NMN transport (r_1970)
   NMN [cytoplasm] ⇌ NMN [nucleus]

26. UMP transport (r_2089)
   UMP [cytoplasm] ⇌ UMP [nucleus]

27. water diffusion (r_2097)
   H2O [cytoplasm] ⇌ H2O [nucleus]

28. 1-phosphatidyl-1D-myo-inositol 4,5-bisphosphate (1-16:0, 2-16:1) transport, nucleus-cytoplasm (r_3632)
   1-phosphatidyl-1D-myo-inositol 4,5-bisphosphate (1-16:0, 2-16:1) [nucleus] ⇌ 1-phosphatidyl-1D-myo-inositol 4,5-bisphosphate (1-16:0, 2-16:1) [cytoplasm]

29. 1-phosphatidyl-1D-myo-inositol 4,5-bisphosphate (1-16:1, 2-16:1) transport, nucleus-cytoplasm (r_3633)
   1-phosphatidyl-1D-myo-inositol 4,5-bisphosphate (1-16:1, 2-16:1) [nucleus] ⇌ 1-phosphatidyl-1D-myo-inositol 4,5-bisphosphate (1-16:1, 2-16:1) [cytoplasm]

30. 1-phosphatidyl-1D-myo-inositol 4,5-bisphosphate (1-18:0, 2-16:1) transport, nucleus-cytoplasm (r_3634)
   1-phosphatidyl-1D-myo-inositol 4,5-bisphosphate (1-18:0, 2-16:1) [nucleus] ⇌ 1-phosphatidyl-1D-myo-inositol 4,5-bisphosphate (1-18:0, 2-16:1) [cytoplasm]

31. 1-phosphatidyl-1D-myo-inositol 4,5-bisphosphate (1-18:1, 2-16:1) transport, nucleus-cytoplasm (r_3635)
   1-phosphatidyl-1D-myo-inositol 4,5-bisphosphate (1-18:1, 2-16:1) [nucleus] ⇌ 1-phosphatidyl-1D-myo-inositol 4,5-bisphosphate (1-18:1, 2-16:1) [cytoplasm]

32. 1-phosphatidyl-1D-myo-inositol 4,5-bisphosphate (1-16:0, 2-18:1) transport, nucleus-cytoplasm (r_3636)
   1-phosphatidyl-1D-myo-inositol 4,5-bisphosphate (1-16:0, 2-18:1) [nucleus] ⇌ 1-phosphatidyl-1D-myo-inositol 4,5-bisphosphate (1-16:0, 2-18:1) [cytoplasm]

33. 1-phosphatidyl-1D-myo-inositol 4,5-bisphosphate (1-16:1, 2-18:1) transport, nucleus-cytoplasm (r_3637)
   1-phosphatidyl-1D-myo-inositol 4,5-bisphosphate (1-16:1, 2-18:1) [nucleus] ⇌ 1-phosphatidyl-1D-myo-inositol 4,5-bisphosphate (1-16:1, 2-18:1) [cytoplasm]

34. 1-phosphatidyl-1D-myo-inositol 4,5-bisphosphate (1-18:0, 2-18:1) transport, nucleus-cytoplasm (r_3638)
   1-phosphatidyl-1D-myo-inositol 4,5-bisphosphate (1-18:0, 2-18:1) [nucleus] ⇌ 1-phosphatidyl-1D-myo-inositol 4,5-bisphosphate (1-18:0, 2-18:1) [cytoplasm]

35. 1-phosphatidyl-1D-myo-inositol 4,5-bisphosphate (1-18:1, 2-18:1) transport, nucleus-cytoplasm (r_3639)
   1-phosphatidyl-1D-myo-inositol 4,5-bisphosphate (1-18:1, 2-18:1) [nucleus] ⇌ 1-phosphatidyl-1D-myo-inositol 4,5-bisphosphate (1-18:1, 2-18:1) [cytoplasm]

36. diglyceride (1-16:0, 2-16:1) transport, nucleus-cytoplasm (r_3640)
   diglyceride (1-16:0, 2-16:1) [nucleus] ⇌ diglyceride (1-16:0, 2-16:1) [cytoplasm]

37. diglyceride (1-16:1, 2-16:1) transport, nucleus-cytoplasm (r_3641)
   diglyceride (1-16:1, 2-16:1) [nucleus] ⇌ diglyceride (1-16:1, 2-16:1) [cytoplasm]

38. diglyceride (1-18:0, 2-16:1) transport, nucleus-cytoplasm (r_3642)
   diglyceride (1-18:0, 2-16:1) [nucleus] ⇌ diglyceride (1-18:0, 2-16:1) [cytoplasm]

39. diglyceride (1-18:1, 2-16:1) transport, nucleus-cytoplasm (r_3643)
   diglyceride (1-18:1, 2-16:1) [nucleus] ⇌ diglyceride (1-18:1, 2-16:1) [cytoplasm]

40. diglyceride (1-16:0, 2-18:1) transport, nucleus-cytoplasm (r_3644)
   diglyceride (1-16:0, 2-18:1) [nucleus] ⇌ diglyceride (1-16:0, 2-18:1) [cytoplasm]

41. diglyceride (1-16:1, 2-18:1) transport, nucleus-cytoplasm (r_3645)
   diglyceride (1-16:1, 2-18:1) [nucleus] ⇌ diglyceride (1-16:1, 2-18:1) [cytoplasm]

42. diglyceride (1-18:0, 2-18:1) transport, nucleus-cytoplasm (r_3646)
   diglyceride (1-18:0, 2-18:1) [nucleus] ⇌ diglyceride (1-18:0, 2-18:1) [cytoplasm]

43. diglyceride (1-18:1, 2-18:1) transport, nucleus-cytoplasm (r_3647)
   diglyceride (1-18:1, 2-18:1) [nucleus] ⇌ diglyceride (1-18:1, 2-18:1) [cytoplasm]

44. ADP-ribose transport (r_4603)
   ADP-ribose [cytoplasm] ⇌ ADP-ribose [nucleus]
   Note: added after Gapfilling (PR #185); unknown transporter

45. UDP transport (r_4610)
   UDP [cytoplasm] ⇌ UDP [nucleus]
   Note: added after Gapfilling (PR #185); unknown transporter

46. TRX1 disulphide transport (r_4612)
   TRX1 disulphide [cytoplasm] ⇌ TRX1 disulphide [nucleus]
   Note: added after Gapfilling (PR #185); seed:rxn13406; unknown transporter

47. (R)-acetoin transport (r_4614)
   (R)-acetoin [cytoplasm] + H+ [cytoplasm] ⇌ H+ [nucleus] + (R)-acetoin [nucleus]
   Note: added after Gapfilling (PR #185); unknown transporter

48. S-adenosyl-L-methionine transport (r_4617)
   S-adenosyl-L-methionine [cytoplasm] ⇌ S-adenosyl-L-methionine [nucleus]
   Note: added after Gapfilling (PR #185); seed:rxn09784;unknown transporter

49. polyphosphate transport, c-n (r_4746)
   H+ [cytoplasm] + polyphosphate [cytoplasm] ⇌ H+ [nucleus] + polyphosphate [nucleus]
   Note: Volatile esters and polyphosphate curation (PR #337)